One subsystem of C_acetobutylicum (DriesClose/Validation-PaRMMoSaHN), a genome-scale metabolic model of an organism or community that the file does not name: 10 reactions and 4 genes.

1. murein D,D-carboxypeptidase (murein5p5p) (periplasm), EC 3.4.16.4
   H2O + two linked disacharide pentapeptide murein units (uncrosslinked, middle of chain) <=> D-Alanine + two linked disacharide pentapeptide and tetrapeptide murein units (uncrosslinked, middle of chain)  (cytosol)
   Genes: BCPNCO_01880 or BCPNCO_02770 or BCPNCO_10935 or BCPNCO_19875

2. murein D,D-carboxypeptidase (murein5px4p) (periplasm), EC 3.4.16.4
   D-Alanine + two disacharide linked murein units, tetrapeptide corsslinked tetrapeptide (A2pm->D-ala) (middle of chain) => H2O + two disacharide linked murein units, pentapeptide crosslinked tetrapeptide (A2pm->D-ala) (middle of chain)  (cytosol)
   Genes: BCPNCO_01880 or BCPNCO_02770 or BCPNCO_10935 or BCPNCO_19875

3. murein L,D-carboxypeptidase (murein5px4p) (periplasm), EC 3.4.17.13
   H2O + two disacharide linked murein units, pentapeptide crosslinked tetrapeptide (A2pm->D-ala) (middle of chain) <=> Ala-Ala + two disacharide linked murein units, tripeptide crosslinked tetrapeptide (A2pm->D-ala) (middle of chain)  (cytosol)

4. murein L,D-carboxypeptidase (murein5p5p) (periplasm), EC 3.4.17.13
   H2O + two linked disacharide pentapeptide murein units (uncrosslinked, middle of chain) <=> Ala-Ala + two linked disacharide pentapeptide and tripeptide murein units (uncrosslinked, middle of chain)  (cytosol)

5. murein D,D-carboxypeptidase (murein5p3p) (periplasm), EC 3.4.16.4
   H2O + two linked disacharide pentapeptide and tripeptide murein units (uncrosslinked, middle of chain) <=> D-Alanine + two linked disacharide tetrapeptide and tripeptide murein units (uncrosslinked, middle of chain)  (cytosol)
   Genes: BCPNCO_01880 or BCPNCO_02770 or BCPNCO_10935 or BCPNCO_19875

6. murein D,D-carboxypeptidase (murein5px4px4p) (periplasm), EC 3.4.16.4
   D-Alanine + three disacharide linked murein units (tetrapeptide crosslinked tetrapeptide (A2pm->D-ala) & tetrapeptide corsslinked tetrapeptide (A2pm->D-ala)) (middle of chain) => H2O + three disacharide linked murein units (pentapeptide crosslinked tetrapeptide (A2pm->D-ala) tetrapeptide corsslinked tetrapeptide (A2pm->D-ala)) (middle of chain)  (cytosol)
   Genes: BCPNCO_01880 or BCPNCO_02770 or BCPNCO_10935 or BCPNCO_19875

7. murein D,D-carboxypeptidase (murein5p4p) (periplasm), EC 3.4.16.4
   H2O + two linked disacharide pentapeptide and tetrapeptide murein units (uncrosslinked, middle of chain) <=> D-Alanine + two linked disacharide tetrapeptide murein units (uncrosslinked, middle of chain)  (cytosol)
   Genes: BCPNCO_01880 or BCPNCO_02770 or BCPNCO_10935 or BCPNCO_19875

8. murein L,D-carboxypeptidase (murein4p4p) (periplasm), EC 3.4.17.13
   H2O + two linked disacharide tetrapeptide murein units (uncrosslinked, middle of chain) <=> D-Alanine + two linked disacharide tetrapeptide and tripeptide murein units (uncrosslinked, middle of chain)  (cytosol)

9. murein L,D-carboxypeptidase (murein4p3p) (periplasm), EC 3.4.17.13
   H2O + two linked disacharide tetrapeptide and tripeptide murein units (uncrosslinked, middle of chain) <=> D-Alanine + two linked disacharide tripeptide murein units (uncrosslinked, middle of chain)  (cytosol)

10. murein L,D-carboxypeptidase (murein5px3p) (periplasm), EC 3.4.17.13
   H2O + two disacharide linked murein units, pentapeptide corsslinked tripeptide (A2pm->A2pm) (middle of chain) => Ala-Ala + two disacharide linked murein units, tripeptide crosslinked tripeptide (A2pm->A2pm) (middle of chain)  (cytosol)

Subsystem: peptidoglycan maturation (meso-diaminopimelate containing)